glyoxylate cycle in an organism or community that the file does not name
Subsystem of VYCS01-draft (chinnyy/Gapseq_sponge_MAGs), a genome-scale metabolic model of an organism or community that the file does not name. It holds 9 reactions and 3 genes.

1. (S)-malate:NAD+ oxidoreductase (rxn00248_c0), EC 1.1.1.37
   NAD + L-Malate <-> H+ + NADH + Oxaloacetate  (cytosol)
   Genes: contig_1_796641_795751

2. acetyl-CoA:oxaloacetate C-acetyltransferase (thioester-hydrolysing) (rxn00256_c0), EC 2.3.3.16, 2.3.3.1, 4.1.3.7
   H2O + Acetyl-CoA + Oxaloacetate -> H+ + CoA + Citrate  (cytosol)
   Genes: contig_1_1160236_1161375

3. citrate hydroxymutase (rxn00973_c0), EC 4.2.1.3, 4.2.1.4
   Citrate <-> Isocitrate  (cytosol)
   Genes: contig_1_838896_836731

4. isocitrate hydro-lyase (cis-aconitate-forming) (rxn01388_c0), EC 4.2.1.3, 4.2.1.4
   Isocitrate <-> H2O + cis-Aconitate  (cytosol)
   Genes: contig_1_838896_836731

5. citrate hydro-lyase (cis-aconitate-forming) (rxn00974_c0), EC 4.2.1.3, 4.2.1.4
   Citrate <-> H2O + cis-Aconitate  (cytosol)
   Genes: contig_1_838896_836731

6. isocitrate hydro-lyase (cis-aconitate-forming) (rxn15280_c0), EC 4.2.1.3, 4.2.1.4
   D-threo-Isocitric acid <-> H2O + cis-Aconitate  (cytosol)
   Genes: contig_1_838896_836731

7. isocitrate hydro-lyase (cis-aconitate-forming) (rxn15281_c0), EC 4.2.1.3, 4.2.1.4
   D-erythro-Isocitric acid <-> H2O + cis-Aconitate  (cytosol)
   Genes: contig_1_838896_836731

8. citrate hydroxymutase (rxn15171_c0), EC 4.2.1.3, 4.2.1.4
   Citrate <-> D-threo-Isocitric acid  (cytosol)
   Genes: contig_1_838896_836731

9. citrate hydroxymutase (rxn15172_c0), EC 4.2.1.3, 4.2.1.4
   Citrate <-> D-erythro-Isocitric acid  (cytosol)
   Genes: contig_1_838896_836731